One subsystem of KBase model GCF_001578205.1, a genome-scale metabolic model of Bacillus pumilus: 3 reactions and 1 gene.
The model file names no subsystems; reactions are grouped by the subsystem or pathway that their identifiers have in BiGG, VMH, KEGG or MetaCyc, so a group may be only a fragment of its pathway.

1. Geranylgeranyl-diphosphate:geranylgeranyl-diphosphate geranylgeranyltransferase, EC 2.5.1.32, 2.5.1.99
   2 Geranylgeranyl diphosphate => PPi + H+ + Prephytoene diphosphate  (cytosol)
   Genes: UP12_RS05415

2. prephytoene diphosphate:geranylgeranyl-diphosphate geranylgeranyltransferase, EC 2.5.1.32
   Prephytoene diphosphate => PPi + H+ + 15-cis-Phytoene  (cytosol)
   Genes: UP12_RS05415

3. prephytoene diphosphate:geranylgeranyl-diphosphate geranylgeranyltransferase, EC 2.5.1.32
   Prephytoene diphosphate => PPi + H+ + Phytoene  (cytosol)
   Genes: UP12_RS05415

Subsystem: Carotenoid biosynthesis